Nucleotide Salvage Pathway in Eisenbergiella tayi NML 110608
Subsystem of EMBL GEMs Eisenbergiella tayi NML 110608, a genome-scale metabolic model of Eisenbergiella tayi NML 110608. It holds 84 reactions and 57 genes.
The model file names no subsystems; reactions are grouped by the subsystem or pathway that their identifiers have in BiGG, VMH, KEGG or MetaCyc, so a group may be only a fragment of its pathway.

1. Adenylate kinase, EC 2.7.4.3
   AMP + ATP <-> 2 ADP  (cytosol)
   Genes: WP_069151124.1

2. Adentylate kinase (GTP), EC 2.7.4.4
   AMP + GTP <-> ADP + GDP  (cytosol)
   Genes: WP_069151124.1 or WP_069155069.1

3. Adenylate cyclase, EC 4.6.1.1
   ATP -> CAMP + Diphosphate  (cytosol)

4. 3',5'-cyclic-nucleotide phosphodiesterase, EC 3.1.4.53
   CAMP + H2O -> AMP + H+  (cytosol)
   Genes: WP_081331113.1

5. ATP amine hydrolysis (spontaneous), EC 3.5.4.18
   ATP + H+ + H2O -> ITP + Ammonium  (cytosol)
   Genes: none (spontaneous)

6. Adentylate kinase (ITP)
   AMP + ITP <-> ADP + IDP  (cytosol)
   Genes: WP_069151124.1

7. Nucleoside-triphosphatase (ITP), EC 3.6.1.5
   H2O + ITP -> H+ + IDP + Phosphate  (cytosol)
   Genes: WP_069154329.1

8. Nucleoside triphosphate pyrophosphorylase (itp), EC 3.6.1.8
   H2O + ITP -> H+ + IMP + Diphosphate  (cytosol)
   Genes: BLA28_RS23565

9. 5'-nucleotidase (IMP), EC 3.1.3.5
   H2O + IMP -> Inosine + Phosphate  (cytosol)
   Genes: WP_069151324.1 or WP_069151455.1

10. Inosine hydrolase, EC 3.2.2.8
   H2O + Inosine -> Hypoxanthine + D-Ribose  (cytosol)
   Genes: BLA28_RS22945 or WP_069151272.1

11. Hypoxanthine phosphoribosyltransferase (Hypoxanthine), EC 2.4.2.8
   Hypoxanthine + 5-Phospho-alpha-D-ribose 1-diphosphate -> IMP + Diphosphate  (cytosol)
   Genes: hpt

12. Purine-nucleoside phosphorylase (Inosine), EC 2.4.2.15
   Inosine + Phosphate <-> Hypoxanthine + Alpha-D-Ribose 1-phosphate  (cytosol)
   Genes: WP_069154189.1

13. Purine-nucleoside phosphorylase (Deoxyinosine), EC 2.4.2.4
   Deoxyinosine + Phosphate <-> 2-Deoxy-D-ribose 1-phosphate + Hypoxanthine  (cytosol)
   Genes: WP_069154189.1

14. Deoxyuridine phosphorylase, EC 2.4.2.4
   Deoxyuridine + Phosphate <-> 2-Deoxy-D-ribose 1-phosphate + Uracil  (cytosol)
   Genes: WP_069154189.1

15. Purine-nucleoside phosphorylase (Deoxyadenosine), EC 2.4.2.1
   Deoxyadenosine + Phosphate <-> 2-Deoxy-D-ribose 1-phosphate + Adenine  (cytosol)
   Genes: WP_069154189.1

16. Purine-nucleoside phosphorylase (Deoxyguanosine), EC 2.4.2.4
   Deoxyguanosine + Phosphate <-> 2-Deoxy-D-ribose 1-phosphate + Guanine  (cytosol)
   Genes: WP_069154189.1

17. Guanine phosphoribosyltransferase, EC 2.4.2.8
   Guanine + 5-Phospho-alpha-D-ribose 1-diphosphate -> GMP + Diphosphate  (cytosol)
   Genes: WP_009250066.1 or hpt

18. Guanylate kinase (GMP:ATP), EC 2.7.4.8
   ATP + GMP <-> ADP + GDP  (cytosol)
   Genes: gmk or WP_069155069.1

19. 5'-nucleotidase (GMP), EC 3.1.3.5
   GMP + H2O -> Guanosine + Phosphate  (cytosol)
   Genes: WP_069151324.1 or WP_069151455.1 or WP_069152737.1

20. Purine-nucleoside phosphorylase (Guanosine), EC 2.4.2.15
   Guanosine + Phosphate <-> Guanine + Alpha-D-Ribose 1-phosphate  (cytosol)
   Genes: WP_069154189.1

21. Purine-nucleoside phosphorylase (Adenosine), EC 2.4.2.1
   Adenosine + Phosphate <-> Adenine + Alpha-D-Ribose 1-phosphate  (cytosol)
   Genes: WP_069154189.1

22. Adenine phosphoribosyltransferase, EC 2.4.2.8
   Adenine + 5-Phospho-alpha-D-ribose 1-diphosphate -> AMP + Diphosphate  (cytosol)
   Genes: WP_009250066.1

23. Purine-nucleoside phosphorylase (Xanthosine), EC 2.4.2.1
   Phosphate + Xanthosine <-> Alpha-D-Ribose 1-phosphate + Xanthine  (cytosol)
   Genes: WP_069154189.1

24. Pyrimidine-nucleoside phosphorylase (uracil), EC 2.4.2.3
   Phosphate + Uridine <-> Alpha-D-Ribose 1-phosphate + Uracil  (cytosol)
   Genes: WP_069153516.1 or WP_069154229.1

25. Uracil phosphoribosyltransferase, EC 2.4.2.9
   5-Phospho-alpha-D-ribose 1-diphosphate + Uracil -> Diphosphate + UMP  (cytosol)
   Genes: upp

26. 5'-nucleotidase (UMP), EC 3.1.3.5
   H2O + UMP -> Phosphate + Uridine  (cytosol)
   Genes: WP_069151324.1 or WP_069151455.1 or WP_069152242.1 or WP_069152737.1 or WP_069153176.1 or WP_069153992.1

27. Uridine kinase  ATPUridine, EC 2.7.1.48
   ATP + Uridine -> ADP + H+ + UMP  (cytosol)
   Genes: WP_069154472.1

28. UMP kinase, EC 2.7.4.4
   ATP + UMP <-> ADP + UDP  (cytosol)
   Genes: WP_025493473.1 or WP_069154208.1

29. Uridine kinase (GTP:Uridine), EC 2.7.1.48
   GTP + Uridine -> GDP + H+ + UMP  (cytosol)
   Genes: WP_069154472.1

30. Cytosine deaminase, EC 3.5.4.1
   Cytosine + H+ + H2O -> Ammonium + Uracil  (cytosol)
   Genes: WP_069152164.1

31. Cytidylate kinase (CMP), EC 2.7.4.25
   ATP + CMP <-> ADP + CDP  (cytosol)
   Genes: WP_069154208.1

32. Nucleoside-diphosphate kinase (ATP:CDP), EC 2.7.4.6
   ATP + CDP <-> ADP + CTP  (cytosol)
   Genes: WP_069151124.1

33. Nucleoside-triphosphatase (CTP), EC 3.6.1.5
   CTP + H2O -> CDP + H+ + Phosphate  (cytosol)
   Genes: WP_069154329.1

34. Ribonucleoside-diphosphate reductase (CDP), EC 1.17.4.1
   CDP + Reduced thioredoxin -> DCDP + H2O + Oxidized thioredoxin  (cytosol)
   Genes: WP_069151385.1 or (BLA28_RS10030 and WP_069154126.1)

35. Cytidylate kinase (dCMP), EC 2.7.4.25
   ATP + DCMP <-> ADP + DCDP  (cytosol)
   Genes: WP_069154208.1

36. Nucleoside-diphosphate kinase (ATP:dCDP), EC 2.7.4.6
   ATP + DCDP <-> ADP + DCTP  (cytosol)
   Genes: WP_069151124.1

37. DCTP deaminase, EC 3.5.4.13
   DCTP + H+ + H2O -> DUTP + Ammonium  (cytosol)
   Genes: WP_044964022.1

38. DUTP diphosphatase, EC 3.6.1.23
   DUTP + H2O -> DUMP + H+ + Diphosphate  (cytosol)
   Genes: WP_069154179.1

39. 5'-nucleotidase (dUMP), EC 3.1.3.89
   DUMP + H2O -> Deoxyuridine + Phosphate  (cytosol)
   Genes: WP_069151324.1 or WP_069152242.1 or WP_069152737.1 or WP_069153176.1 or WP_069153992.1

40. Thymidylate synthase, EC 2.1.1.45
   DUMP + 5,10-Methylenetetrahydrofolate -> 7,8-Dihydrofolate + DTMP  (cytosol)
   Genes: WP_069152314.1 or WP_069153791.1

41. DTMP kinase, EC 2.7.4.9
   ATP + DTMP <-> ADP + DTDP  (cytosol)

42. Nucleoside-diphosphate kinase (ATP:dTDP), EC 2.7.4.6
   ATP + DTDP <-> ADP + DTTP  (cytosol)
   Genes: WP_069151124.1

43. 5'-nucleotidase (dTMP), EC 3.1.3.89
   DTMP + H2O -> Phosphate + Thymidine  (cytosol)
   Genes: WP_069151324.1 or WP_069152242.1 or WP_069152737.1 or WP_069153176.1 or WP_069153992.1

44. Thymidine kinase (ATP:thymidine), EC 2.7.1.21
   ATP + Thymidine -> ADP + DTMP + H+  (cytosol)

45. Uridylate kinase (dUMP), EC 2.7.4.9
   ATP + DUMP <-> ADP + DUDP  (cytosol)
   Genes: WP_025493473.1 or WP_069154208.1

46. Nucleoside-diphosphate kinase (ATP:dUDP), EC 2.7.4.6
   ATP + DUDP <-> ADP + DUTP  (cytosol)
   Genes: WP_069151124.1

47. Nucleoside triphosphate pyrophosphorylase (dctp), EC 3.6.1.65
   DCTP + H2O -> DCMP + H+ + Diphosphate  (cytosol)
   Genes: WP_069154247.1 or WP_069154540.1

48. 5'-nucleotidase (dCMP), EC 3.1.3.89
   DCMP + H2O -> Deoxycytidine + Phosphate  (cytosol)
   Genes: WP_069151324.1 or WP_069152737.1

49. Deoxycytidine deaminase, EC 3.5.4.5
   Deoxycytidine + H+ + H2O -> Deoxyuridine + Ammonium  (cytosol)
   Genes: WP_009252301.1 or BLA28_RS31150

50. Nucleoside triphosphate pyrophosphorylase (ctp), EC 3.6.1.8
   CTP + H2O -> CMP + H+ + Diphosphate  (cytosol)
   Genes: WP_069154247.1 or WP_069154540.1

51. Ribonucleoside triphosphate reductase  CTP, EC 1.17.4.2
   CTP + Reduced thioredoxin -> DCTP + H2O + Oxidized thioredoxin  (cytosol)
   Genes: WP_069154794.1 or WP_069155255.1

52. Deoxyadenylate kinase, EC 2.7.4.3
   ATP + DAMP <-> ADP + DADP  (cytosol)
   Genes: WP_069151124.1 or WP_069151613.1

53. Nucleoside-diphosphate kinase (ATP:dADP), EC 2.7.4.6
   ATP + DADP <-> ADP + DATP  (cytosol)
   Genes: WP_069151124.1

54. DATP amine hydrolysis (spontaneous)
   DATP + H+ + H2O -> DITP + Ammonium  (cytosol)
   Genes: none (spontaneous)

55. Nucleoside triphosphate pyrophosphorylase (ditp), EC 3.6.1.66
   DITP + H2O -> DIMP + H+ + Diphosphate  (cytosol)
   Genes: BLA28_RS23565

56. 5'-nucleotidase (dIMP)
   DIMP + H2O -> Deoxyinosine + Phosphate  (cytosol)
   Genes: WP_069151324.1

57. Diguanylate cyclase
   2 GTP -> 2 Diphosphate + Cyclic diguanosine monophosphate  (cytosol)
   Genes: BLA28_RS16090 or BLA28_RS21410 or WP_044966639.1 or WP_069150911.1 or WP_069151602.1 or WP_069152150.1 or WP_069153106.1 or WP_069153115.1 or WP_069154166.1 or WP_069154307.1 or WP_069154478.1 or WP_069154566.1 or WP_081331091.1 or WP_081331230.1 or WP_081331400.1 or WP_081331464.1

58. GTP amine hydrolysis (spontaneous)
   GTP + H+ + H2O -> Ammonium + XTP  (cytosol)
   Genes: none (spontaneous)

59. Nucleoside triphosphate pyrophosphorylase (xtp), EC 3.6.1.66
   H2O + XTP -> H+ + Diphosphate + Xanthosine 5'-phosphate  (cytosol)
   Genes: BLA28_RS23565

60. 5'-nucleotidase (XMP), EC 3.1.3.5
   H2O + Xanthosine 5'-phosphate -> Phosphate + Xanthosine  (cytosol)
   Genes: WP_069151324.1 or WP_069151455.1 or WP_069152737.1

61. Xanthosine hydrolase, EC 3.2.2.1
   H2O + Xanthosine -> D-Ribose + Xanthine  (cytosol)
   Genes: BLA28_RS22945 or WP_069151272.1

62. Linear diguanylate phosphodiesterase
   H2O + 5-Phosphoguanylyl(3->5)guanosine -> 2 GMP + H+  (cytosol)

63. Nucleoside-diphosphate kinase (ATP:GDP), EC 2.7.4.6
   ATP + GDP <-> ADP + GTP  (cytosol)
   Genes: WP_069151124.1

64. Nucleoside-diphosphate kinase (ATP:UDP), EC 2.7.4.6
   ATP + UDP <-> ADP + UTP  (cytosol)
   Genes: WP_069151124.1

65. Ribonucleoside triphosphate reductase  UTP, EC 1.17.4.2
   Reduced thioredoxin + UTP -> DUTP + H2O + Oxidized thioredoxin  (cytosol)
   Genes: WP_069154794.1 or WP_069155255.1

66. Nicotinate-nucleotide adenylyltransferase, EC 2.7.7.18
   ATP + H+ + Nicotinate D-ribonucleotide <-> Deamino-NAD+ + Diphosphate  (cytosol)
   Genes: WP_069153422.1

67. 5'-nucleotidase (CMP), EC 3.1.3.91
   CMP + H2O -> Cytidine + Phosphate  (cytosol)
   Genes: WP_069151324.1 or WP_069151455.1 or WP_069152737.1

68. Cytidine deaminase, EC 3.5.4.5
   Cytidine + H+ + H2O -> Ammonium + Uridine  (cytosol)
   Genes: WP_009252301.1 or BLA28_RS31150

69. Cytidine kinase (GTP), EC 2.7.1.48
   Cytidine + GTP -> CMP + GDP + H+  (cytosol)
   Genes: WP_069154472.1

70. 5'-nucleotidase (dAMP), EC 3.1.3.89
   DAMP + H2O -> Deoxyadenosine + Phosphate  (cytosol)
   Genes: WP_069151324.1 or WP_069152737.1

71. 5'-nucleotidase (AMP), EC 3.1.3.5
   AMP + H2O -> Adenosine + Phosphate  (cytosol)
   Genes: WP_069151324.1 or WP_069151455.1 or WP_069152737.1

72. Adenosine kinase, EC 2.7.1.74
   Adenosine + ATP -> ADP + AMP + H+  (cytosol)
   Genes: WP_069151124.1

73. Nucleoside-triphosphatase (GTP), EC 3.6.5.6
   GTP + H2O -> GDP + H+ + Phosphate  (cytosol)
   Genes: WP_069154329.1

74. Nucleoside triphosphate pyrophosphorylase (gtp), EC 3.6.1.8
   GTP + H2O -> GMP + H+ + Diphosphate  (cytosol)
   Genes: WP_069153621.1

75. Ribonucleoside-diphosphate reductase (ADP), EC 1.17.4.1
   ADP + Reduced thioredoxin -> DADP + H2O + Oxidized thioredoxin  (cytosol)
   Genes: WP_069151385.1 or (BLA28_RS10030 and WP_069154126.1)

76. Ribonucleoside-diphosphate reductase (GDP), EC 1.17.4.1
   GDP + Reduced thioredoxin -> DGDP + H2O + Oxidized thioredoxin  (cytosol)
   Genes: WP_069151385.1 or (BLA28_RS10030 and WP_069154126.1)

77. Deoxyguanylate kinase (dGMP:ATP), EC 2.7.4.8
   ATP + DGMP <-> ADP + DGDP  (cytosol)
   Genes: gmk or WP_069155069.1

78. Nucleoside-diphosphate kinase (ATP:dGDP), EC 2.7.4.6
   ATP + DGDP <-> ADP + DGTP  (cytosol)
   Genes: WP_069151124.1

79. Nucleoside triphosphate pyrophosphorylase (dgtp), EC 3.6.1.19
   DGTP + H2O -> DGMP + H+ + Diphosphate  (cytosol)
   Genes: WP_069153621.1

80. 5'-nucleotidase (dGMP), EC 3.1.3.89
   DGMP + H2O -> Deoxyguanosine + Phosphate  (cytosol)
   Genes: WP_069151324.1 or WP_069152737.1

81. Nucleoside triphosphate tripolyhydrolase, EC 3.1.5.1
   DGTP + H2O -> Deoxyguanosine + Inorganic triphosphate  (cytosol)
   Genes: BLA28_RS24270

82. Ribonucleoside-diphosphate reductase (UDP), EC 1.17.4.1
   Reduced thioredoxin + UDP -> DUDP + H2O + Oxidized thioredoxin  (cytosol)
   Genes: WP_069151385.1 or (BLA28_RS10030 and WP_069154126.1)

83. Ribonucleoside triphosphate reductase  ATP, EC 1.17.4.2
   ATP + Reduced thioredoxin -> DATP + H2O + Oxidized thioredoxin  (cytosol)
   Genes: WP_069154794.1 or WP_069155255.1

84. Ribonucleoside triphosphate reductase  GTP, EC 1.17.4.2
   GTP + Reduced thioredoxin -> DGTP + H2O + Oxidized thioredoxin  (cytosol)
   Genes: WP_069154794.1 or WP_069155255.1